AGORA2 Bacillus thuringiensis serovar monterrey BGSC 4AJ1: NAD metabolism
Organism: Bacillus thuringiensis serovar monterrey BGSC 4AJ1
15 reactions and 17 genes.

1. L-aspartate oxidase, EC 1.4.3.16
   L-aspartate + H2O + O2 -> Hydrogen peroxide + Ammonium + Oxaloacetate  (cytosol)
   Genes: BTHUR0007_RS21950

2. L-aspartate oxidase, EC 1.4.3.16
   L-aspartate + Fumarate -> H+ + Iminoaspartate + Succinate  (cytosol)

3. quinolinate synthase, EC 4.1.99.-
   Dihydroxyacetone phosphate + Iminoaspartate -> 2 H2O + phosphate + quinolinate(2-)  (cytosol)
   Genes: 527022.3.606.peg

4. Nicotinate-Nucleotide Diphosphorylase (Carboxylating), EC 2.4.2.19
   2 H+ + 5-Phospho-alpha-D-ribose 1-diphosphate + quinolinate(2-) -> CO2 + Nicotinate D-ribonucleotide + Diphosphate  (cytosol)
   Genes: 527022.3.605.peg

5. Nicotinate-Nucleotide Adenylyltransferase, EC 2.7.7.1, 2.7.7.18
   ATP + H+ + Nicotinate D-ribonucleotide -> Deamino-NAD+ + Diphosphate  (cytosol)
   Genes: 527022.3.475.peg

6. NAD synthase (nh3), EC 6.3.1.5, 6.3.5.1
   ATP + Deamino-NAD+ + Ammonium -> AMP + H+ + NAD+ + Diphosphate  (cytosol)
   Genes: 527022.3.4431.peg

7. Nicotinate-nucleotide dimethylbenzimidazole phosphoribosyltransferase, EC 2.4.2.21
   5,6-Dimethylbenzimidazole + Nicotinate D-ribonucleotide -> N1-(5-Phospho-alpha-D-ribosyl)-5,6-dimethylbenzimidazole + H+ + Nicotinate  (cytosol)

8. NAPRTase, EC 2.4.2.11
   H+ + Nicotinate + 5-Phospho-alpha-D-ribose 1-diphosphate -> Nicotinate D-ribonucleotide + Diphosphate  (cytosol)
   Genes: BTHUR0007_RS02870 or BTHUR0007_RS22335

9. Nicotinate D-Ribonucleotide Phosphohydrolase, EC 3.1.3.-, 3.1.3.5
   H2O + Nicotinate D-ribonucleotide -> Nicotinate D-ribonucleoside + phosphate  (cytosol)
   Genes: BTHUR0007_RS32360 or BTHUR0007_RS20145 or BTHUR0007_RS14845

10. nucleotide phosphatase, EC 2.4.2.1
   H+ + Nicotinate + alpha-D-Ribose 1-phosphate <-> Nicotinate D-ribonucleoside + phosphate  (cytosol)
   Genes: BTHUR0007_RS24755 or BTHUR0007_RS20075 or BTHUR0007_RS29045 or BTHUR0007_RS07040

11. L-aspartate oxidase, EC 1.4.3.16
   L-aspartate + O2 -> Hydrogen peroxide + H+ + Iminoaspartate  (cytosol)
   Genes: 527022.3.604.peg

12. NAD Kinase, EC 2.7.1.23
   ATP + NAD+ -> ADP + H+ + NADP+  (cytosol)
   Genes: BTHUR0007_RS05680

13. NAD kinase (dTTP), EC 2.7.1.23
   dTTP + NAD+ -> dTDP + H+ + NADP+  (cytosol)
   Genes: BTHUR0007_RS05680

14. Purine-Nucleoside Phosphorylase, EC 2.4.2.-, 2.4.2.1
   phosphate + N-Ribosylnicotinamide <-> H+ + Nicotinamide + alpha-D-Ribose 1-phosphate  (cytosol)
   Genes: (BTHUR0007_RS24755 or BTHUR0007_RS20075 or BTHUR0007_RS07040 or BTHUR0007_RS29045) or BTHUR0007_RS20075

15. nicotinamidase, EC 3.5.1.19
   H2O + Nicotinamide -> Nicotinate + Ammonium  (cytosol)
   Genes: BTHUR0007_RS10585